Nicotinate and nicotinamide metabolism in Luteipulveratus mongoliensis
Subsystem of KBase model GCF_001190945.1, a genome-scale metabolic model of Luteipulveratus mongoliensis. It holds 14 reactions and 14 genes.
The model file names no subsystems; reactions are grouped by the subsystem or pathway that their identifiers have in BiGG, VMH, KEGG or MetaCyc, so a group may be only a fragment of its pathway.

1. Nicotinamide ribonucleotide phosphohydrolase, EC 3.1.3.5
   H2O + Nicotinamide ribonucleotide -> Phosphate + N-Ribosylnicotinamide  (cytosol)
   Genes: VV02_RS24900 and VV02_RS24905 and VV02_RS07110
   KEGG R02323

2. N-Ribosylnicotinamide:orthophosphate ribosyltransferase, EC 2.4.2.1
   Phosphate + N-Ribosylnicotinamide <-> H+ + Nicotinamide + Ribose 1-phosphate  (cytosol)
   Genes: VV02_RS10195
   KEGG R02294

3. Nicotinamide amidohydrolase, EC 3.5.1.19, 3.5.1.4
   H2O + Nicotinamide -> NH3 + Niacin  (cytosol)
   Genes: VV02_RS11325
   KEGG R01268

4. Nicotinate D-ribonucleoside:orthophosphate ribosyltransferase, EC 2.4.2.1
   Phosphate + Nicotinate D-ribonucleoside <-> H+ + Niacin + Ribose 1-phosphate  (cytosol)
   Genes: VV02_RS10195
   KEGG R02295

5. Nicotinate D-ribonucleotide:diphosphate phosphoribosyltransferase, EC 2.4.2.11
   PPi + Nicotinate ribonucleotide <-> PRPP + Niacin  (cytosol)
   Genes: VV02_RS11360
   KEGG R01724

6. Nicotinate-nucleotide:pyrophosphate phosphoribosyltransferase (carboxylating), EC 2.4.2.19
   H+ + PRPP + Quinolinate -> CO2 + PPi + Nicotinate ribonucleotide  (cytosol)
   Genes: VV02_RS19645
   KEGG R03348

7. Nicotinate D-ribonucleotide phosphohydrolase, EC 3.1.3.5
   H2O + Nicotinate ribonucleotide -> Phosphate + Nicotinate D-ribonucleoside  (cytosol)
   Genes: VV02_RS24900 and VV02_RS24905 and VV02_RS07110
   KEGG R03346

8. ATP:nicotinamide-nucleotide adenylyltransferase, EC 2.7.7.1, 2.7.7.18
   ATP + Nicotinate ribonucleotide <-> PPi + Deamido-NAD  (cytosol)
   Genes: VV02_RS12490
   KEGG R03005

9. Deamido-NAD+:L-glutamine amido-ligase (AMP-forming), EC 6.3.5.1
   H2O + ATP + L-Glutamine + Deamido-NAD -> NAD + PPi + AMP + L-Glutamate + 2 H+  (cytosol)
   Genes: VV02_RS03960
   KEGG R00257

10. deamido-NAD+:ammonia ligase (AMP-forming), EC 6.3.1.5, 6.3.5.1
   ATP + NH3 + Deamido-NAD -> NAD + PPi + AMP + 2 H+  (cytosol)
   Genes: VV02_RS03960
   KEGG R00189

11. NADPH:NAD+ oxidoreductase (B-specific), EC 1.6.1.1, 1.6.1.2, 1.6.1.3
   NAD + NADPH <-> NADH + NADP  (cytosol)
   Genes: VV02_RS05905 or VV02_RS05910
   KEGG R00112

12. ATP:NAD+ 2'-phosphotransferase, EC 2.7.1.23
   ATP + NAD <-> NADP + ADP + H+  (cytosol)
   Genes: VV02_RS13700
   KEGG R00104

13. L-aspartate:oxygen oxidoreductase, EC 1.4.3.16
   O2 + L-Aspartate -> H2O2 + H+ + Iminoaspartate  (cytosol)
   Genes: VV02_RS19640
   KEGG R00481

14. glycerone phosphate:iminosuccinate alkyltransferase (cyclizing), EC 2.5.1.72
   Glycerone-phosphate + Iminoaspartate -> 2 H2O + Phosphate + Quinolinate  (cytosol)
   Genes: VV02_RS19635
   KEGG R04292

Genes: VV02_RS19635, VV02_RS24900, VV02_RS24905, VV02_RS07110, VV02_RS03960, VV02_RS19645, VV02_RS11325, VV02_RS12490, VV02_RS10195, VV02_RS05905, VV02_RS05910, VV02_RS11360, VV02_RS13700, VV02_RS19640